Pathway: C5-Branched dibasic acid metabolism - Lacticaseibacillus rhamnosus LOCK900
KEGG pathway lro00660
Organism: Lacticaseibacillus rhamnosus LOCK900 (Prokaryotes > Bacteria > Bacilli > Lacticaseibacillus)
The steps and any description are KEGG's general ones. This genome's genes are matched to them by orthology.
Class: Metabolism > Carbohydrate metabolism

## Reactions
* Pyruvate => (S)-2-Acetolactate. (S)-2-Acetolactate + CO2 <=> 2 Pyruvate (R00226, EC 2.2.1.6). Catalysed by acetolactate synthase I/II/III large subunit: LOCK900_1845.
* (S)-2-Acetolactate => (R)-Acetoin. (S)-2-Acetolactate <=> (R)-Acetoin + CO2 (R02948, EC 4.1.1.5). Catalysed by acetolactate decarboxylase: LOCK900_1844.
